Phenylalanine, tyrosine and tryptophan biosynthesis - Pectobacterium atrosepticum SCRI1043
KEGG pathway eca00400
Organism: Pectobacterium atrosepticum SCRI1043 (Prokaryotes > Bacteria > Enterobacteria > Pectobacterium)
Derived from the reference map by orthology, which does not show that the pathway is active here.
Class: Metabolism > Amino acid metabolism

Shikimate pathway, phosphoenolpyruvate + erythrose-4P => chorismate (module M00022, complete in this genome):
1) Phosphoenolpyruvate + D-Erythrose 4-phosphate => 2-Dehydro-3-deoxy-D-arabino-heptonate 7-phosphate. Phosphoenolpyruvate + D-Erythrose 4-phosphate + H2O <=> 2-Dehydro-3-deoxy-D-arabino-heptonate 7-phosphate + Orthophosphate (R01826, EC 2.5.1.54). Catalysed by 3-deoxy-7-phosphoheptulonate synthase: aroF (ECA3352), aroG (ECA1381), aroH (ECA1851).
2) 2-Dehydro-3-deoxy-D-arabino-heptonate 7-phosphate => 3-Dehydroquinate. 2-Dehydro-3-deoxy-D-arabino-heptonate 7-phosphate <=> 3-Dehydroquinate + Orthophosphate (R03083, EC 4.2.3.4). Catalysed by 3-dehydroquinate synthase: aroB (ECA4092).
3) 3-Dehydroquinate <=> 3-Dehydroshikimate. 3-Dehydroquinate <=> 3-Dehydroshikimate + H2O (R03084, EC 4.2.1.10). Catalysed by 3-dehydroquinate dehydratase II: aroQ (ECA0262).
4) 3-Dehydroshikimate <=> Shikimate. Shikimate + NADP+ <=> 3-Dehydroshikimate + NADPH + H+ (R02413, EC 1.1.1.25). Catalysed by shikimate dehydrogenase: aroE (ECA3995).
5) Shikimate => Shikimate 3-phosphate. ATP + Shikimate <=> ADP + Shikimate 3-phosphate (R02412, EC 2.7.1.71). Catalysed by shikimate kinase: aroK (ECA4093), aroL (ECA1103).
6) Shikimate 3-phosphate <=> 5-O-(1-Carboxyvinyl)-3-phosphoshikimate. Phosphoenolpyruvate + Shikimate 3-phosphate <=> Orthophosphate + 5-O-(1-Carboxyvinyl)-3-phosphoshikimate (R03460, EC 2.5.1.19). Catalysed by 3-phosphoshikimate 1-carboxyvinyltransferase: aroA (ECA2593).
7) 5-O-(1-Carboxyvinyl)-3-phosphoshikimate => Chorismate. 5-O-(1-Carboxyvinyl)-3-phosphoshikimate <=> Chorismate + Orthophosphate (R01714, EC 4.2.3.5). Catalysed by chorismate synthase: aroC (ECA3069).

Tryptophan biosynthesis, chorismate => tryptophan (module M00023, complete in this genome):
1) Chorismate => Anthranilate. Chorismate + Ammonia <=> Anthranilate + Pyruvate + H2O (R00985, EC 4.1.3.27). Catalysed by anthranilate synthase component I: trpE (ECA2296); anthranilate synthase component II: trpG (ECA2297). Alternatively: Chorismate + L-Glutamine <=> Anthranilate + Pyruvate + L-Glutamate (R00986, EC 4.1.3.27). Catalysed by anthranilate synthase component I: trpE; anthranilate synthase component II: trpG.
2) Anthranilate <=> N-(5-Phospho-D-ribosyl)anthranilate. N-(5-Phospho-D-ribosyl)anthranilate + Diphosphate <=> Anthranilate + 5-Phospho-alpha-D-ribose 1-diphosphate (R01073, EC 2.4.2.18). Catalysed by anthranilate phosphoribosyltransferase: trpD (ECA2298).
3) N-(5-Phospho-D-ribosyl)anthranilate <=> 1-(2-Carboxyphenylamino)-1-deoxy-D-ribulose 5-phosphate (R03509, EC 5.3.1.24). Catalysed by indole-3-glycerol phosphate synthase / phosphoribosylanthranilate isomerase: trpC (ECA2299).
4) 1-(2-Carboxyphenylamino)-1-deoxy-D-ribulose 5-phosphate <=> Indoleglycerol phosphate. 1-(2-Carboxyphenylamino)-1-deoxy-D-ribulose 5-phosphate <=> Indoleglycerol phosphate + CO2 + H2O (R03508, EC 4.1.1.48). Catalysed by indole-3-glycerol phosphate synthase / phosphoribosylanthranilate isomerase: trpC.
5) Indoleglycerol phosphate <=> L-Tryptophan. L-Serine + Indoleglycerol phosphate <=> L-Tryptophan + D-Glyceraldehyde 3-phosphate + H2O (R02722, EC 4.2.1.20). Catalysed by tryptophan synthase alpha chain: trpA (ECA2301); tryptophan synthase beta chain: trpB (ECA2300).

Phenylalanine biosynthesis, chorismate => phenylpyruvate => phenylalanine (module M00024, complete in this genome):
1) Chorismate <=> Prephenate (R01715, EC 5.4.99.5). Catalysed by chorismate mutase: ECA1449; chorismate mutase / prephenate dehydratase: pheA (ECA3350); chorismate mutase / prephenate dehydrogenase: tyrA (ECA3351).
2) Prephenate => Phenylpyruvate. Prephenate <=> Phenylpyruvate + H2O + CO2 (R01373, EC 4.2.1.51). Catalysed by chorismate mutase / prephenate dehydratase: pheA.
3) Phenylpyruvate <=> L-Phenylalanine. L-Phenylalanine + 2-Oxoglutarate <=> Phenylpyruvate + L-Glutamate (R00694, EC 2.6.1.1, 2.6.1.57, 2.6.1.9). Catalysed by aspartate aminotransferase: aatA (ECA4485); aspartate aminotransferase: aspC (ECA2543); histidinol-phosphate aminotransferase: ECA2250, hisC (ECA2584); aromatic-amino-acid transaminase: tyrB (ECA3670).

Tyrosine biosynthesis, chorismate => HPP => tyrosine (module M00025, complete in this genome):
1) Chorismate <=> Prephenate. Reaction R01715 (ECA1449, pheA, tyrA), as in step 1 of module M00024.
2) Prephenate <=> 3-(4-Hydroxyphenyl)pyruvate. Prephenate + NAD+ <=> 3-(4-Hydroxyphenyl)pyruvate + CO2 + NADH + H+ (R01728, EC 1.3.1.12). Catalysed by chorismate mutase / prephenate dehydrogenase: tyrA.
3) 3-(4-Hydroxyphenyl)pyruvate <=> L-Tyrosine. L-Tyrosine + 2-Oxoglutarate <=> 3-(4-Hydroxyphenyl)pyruvate + L-Glutamate (R00734, EC 2.6.1.1, 2.6.1.57, 2.6.1.9). Catalysed by aspartate aminotransferase: aatA; aspartate aminotransferase: aspC; histidinol-phosphate aminotransferase: ECA2250, hisC; aromatic-amino-acid transaminase: tyrB.

Further reactions:
- Prephenate => L-Arogenate. Oxaloacetate + L-Arogenate <=> L-Aspartate + Prephenate (R01731, EC 2.6.1.57). Catalysed by aromatic-amino-acid transaminase: tyrB.
- L-Arogenate => L-Phenylalanine. L-Arogenate <=> L-Phenylalanine + H2O + CO2 (R00691, EC 4.2.1.51). Catalysed by chorismate mutase / prephenate dehydratase: pheA.
- Indoleglycerol phosphate <=> Indole. Indoleglycerol phosphate <=> Indole + D-Glyceraldehyde 3-phosphate (R02340, EC 4.2.1.20). Catalysed by tryptophan synthase alpha chain: trpA; tryptophan synthase beta chain: trpB.
- Indole => L-Tryptophan. L-Serine + Indole <=> L-Tryptophan + H2O (R00674, EC 4.2.1.20). Catalysed by tryptophan synthase alpha chain: trpA; tryptophan synthase beta chain: trpB.

Modules complete in this genome:
- Shikimate pathway, phosphoenolpyruvate + erythrose-4P => chorismate (M00022)
- Tryptophan biosynthesis, chorismate => tryptophan (M00023)
- Phenylalanine biosynthesis, chorismate => phenylpyruvate => phenylalanine (M00024)
- Tyrosine biosynthesis, chorismate => HPP => tyrosine (M00025)
